De Novo Triacylglycerol Biosynthesis TG(20:0/a-17:0/i-22:0) (SMP0109328, PW110371)

Organism: Bos taurus
Category: Metabolite Pathway / Metabolic
Propagated by homology from SMP0034010

Summary
A triglyceride (TG, triacylglycerol, TAG, or triacylglyceride) is an ester derived from glycerol and three fatty acids. Triglycerides are the main constituents of body fat in humans and other animals, as well as vegetable fat. They are also present in the blood to enable the bidirectional transference of adipose fat and blood glucose from the liver, and are a major component of human skin oils (Wikipedia). De novo biosynthesis of triglycerides is also known as the phosphatidic acid pathway, and it is mainly associated with the liver and adipose tissue. All membrane-localized enzymes are coloured dark green in the image. First, dihydroxyacetone phosphate (or glycerone phosphate) from glycolysis is used by the cytosolic enzyme glycerol-3-phosphate dehydrogenase [NAD(+)] to synthesize sn-glycerol 3-phosphate. Second, the mitochondrial outer membrane enzyme glycerol-3-phosphate acyltransferase esterifies an acyl-group to the sn-1 position of sn-glycerol 3-phosphate to form 1-acyl-sn-glycerol 3-phosphate (lysophosphatidic acid or LPA). The next three steps are localized to the endoplasmic reticulum membrane. The enzyme 1-acyl-sn-glycerol-3-phosphate acyltransferase converts LPA into phosphatidic acid (1,2-diacyl-sn-glycerol 3-phosphate) by esterifying an acyl-group to the sn-2 position of the glycerol backbone. Next, magnesium-dependent phosphatidate phosphatase catalyzes the conversion of phosphatidic acid into diacylglycerol. Last, the enzyme diacylglycerol O-acyltransferase synthesizes triacylglycerol from diacylglycerol and a fatty acyl-CoA.

Proteins
Glycerol-3-phosphate dehydrogenase [NAD(+)], cytoplasmic (GPD1, Q5EA88); Dihydroxyacetone phosphate acyltransferase (GNPAT, A4IF87); Lipin 1 (LPIN1, E1BPE8); Diacylglycerol O-acyltransferase 1 (DGAT1, Q8MK44); 1-acyl-sn-glycerol-3-phosphate acyltransferase alpha (AGPAT1, Q95JH2)

Metabolites
Anteisoheptadecanoyl-CoA; Coenzyme A; DG(20:0/a-17:0/0:0); Dihydroxyacetone phosphate; Eicosanoyl-CoA; Glycerol 3-phosphate; Hydrogen Ion; Isodocosanoyl-CoA; LPA(20:0/0:0); NAD; NADH; PA(20:0/a-17:0); Phosphate; TG(20:0/a-17:0/i-22:0); Water

Reactions
1. NADH + Dihydroxyacetone phosphate + Hydrogen Ion => NAD + Glycerol 3-phosphate; catalysed by Glycerol-3-phosphate dehydrogenase [NAD(+)], cytoplasmic (GPD1)
2. Eicosanoyl-CoA + Glycerol 3-phosphate => Coenzyme A + LPA(20:0/0:0); catalysed by Dihydroxyacetone phosphate acyltransferase (GNPAT)
3. Transport: LPA(20:0/0:0) [Mitochondrial Outer Membrane] => LPA(20:0/0:0) [Endoplasmic Reticulum Membrane]
4. Anteisoheptadecanoyl-CoA + LPA(20:0/0:0) => Coenzyme A + PA(20:0/a-17:0); catalysed by 1-acyl-sn-glycerol-3-phosphate acyltransferase alpha (AGPAT1)
5. Water + PA(20:0/a-17:0) => DG(20:0/a-17:0/0:0) + Phosphate; catalysed by Lipin 1 (LPIN1)
6. Isodocosanoyl-CoA + DG(20:0/a-17:0/0:0) => Coenzyme A + TG(20:0/a-17:0/i-22:0); catalysed by Diacylglycerol O-acyltransferase 1 (DGAT1)

Linked pathways
Glycolysis via Dihydroxyacetone phosphate

References
PMID 8944226, PMID 16305752, PMID 11860120, PMID 19393038, PMID 11827942, PMID 12077321